EMBL GEMs Sneathia amnii SN35: Methionine Metabolism
Organism: Sneathia amnii SN35
9 reactions and 4 genes.
The model file names no subsystems; reactions are grouped by the subsystem or pathway that their identifiers have in BiGG, VMH, KEGG or MetaCyc, so a group may be only a fragment of its pathway.

1. Adenosylhomocysteinase (AHCi), EC 3.3.1.1
   S-Adenosyl-L-homocysteine + H2O <-> Adenosine + L-Homocysteine  (cytosol)

2. Cystathionine beta synthase (CYSTS), EC 4.2.1.22
   L-Homocysteine + L-Serine -> L-Cystathionine + H2O  (cytosol)

3. Cystathionine b-lyase (CYSTL), EC 4.4.1.8
   L-Cystathionine + H2O -> L-Homocysteine + Ammonium + Pyruvate  (cytosol)
   Genes: VC03_RS04285

4. Methionine synthase (METS), EC 2.1.1.13
   5-Methyltetrahydrofolate + L-Homocysteine -> H+ + L-Methionine + 5,6,7,8-Tetrahydrofolate  (cytosol)
   Genes: VC03_RS00165

5. Methionine adenosyltransferase (METAT), EC 2.5.1.6
   ATP + H2O + L-Methionine -> S-Adenosyl-L-methionine + Phosphate + Diphosphate  (cytosol)
   Genes: metK

6. Methionine oxidation (spontaneous) (METOX1s)
   Hydrogen peroxide + L-Methionine -> H2O + L-Methionine Sulfoxide  (cytosol)
   Genes: none (spontaneous)

7. L-methionine-S-oxide reductase (METSOXR1), EC 1.8.4.14
   L-Methionine Sulfoxide + Reduced thioredoxin -> H2O + L-Methionine + Oxidized thioredoxin  (cytosol)
   Genes: msrA

8. Methionine oxidation 2 (spontaneous) (METOX2s)
   Hydrogen peroxide + L-Methionine -> H2O + L-methionine-R-sulfoxide  (cytosol)
   Genes: none (spontaneous)

9. L-methionine-R-sulfoxide reductase (METSOXR2), EC 1.8.4.14
   L-methionine-R-sulfoxide + Reduced thioredoxin -> H2O + L-Methionine + Oxidized thioredoxin  (cytosol)
   Genes: msrA

Genes: VC03_RS04285, metK, VC03_RS00165, msrA